# Riboflavin metabolism - Sulfurospirillum diekertiae JPD-1
KEGG pathway sulj00740
Organism: Sulfurospirillum diekertiae JPD-1 (Prokaryotes > Bacteria > Campylobacterota > Sulfurospirillum)
Derived from the reference map by orthology, which does not show that the pathway is active here.
Class: Metabolism > Metabolism of cofactors and vitamins

## Riboflavin biosynthesis, plants and bacteria, GTP => riboflavin/FMN/FAD (module M00125, partly present)
(1) GTP => 2,5-Diamino-6-(5-phospho-D-ribosylamino)pyrimidin-4(3H)-one. GTP + 4 H2O <=> Formate + 2,5-Diamino-6-(5-phospho-D-ribosylamino)pyrimidin-4(3H)-one + 2 Orthophosphate (R00425, EC 3.5.4.25). Catalysed by GTP cyclohydrolase II: SJPD1_1500, SJPD1_0492; 3,4-dihydroxy 2-butanone 4-phosphate synthase / GTP cyclohydrolase II: SJPD1_1199, SJPD1_1501.
(2) 2,5-Diamino-6-(5-phospho-D-ribosylamino)pyrimidin-4(3H)-one => 5-Amino-6-(5'-phosphoribosylamino)uracil. 2,5-Diamino-6-(5-phospho-D-ribosylamino)pyrimidin-4(3H)-one + H2O <=> 5-Amino-6-(5'-phosphoribosylamino)uracil + Ammonia (R03459, EC 3.5.4.26). Catalysed by diaminohydroxyphosphoribosylaminopyrimidine deaminase / 5-amino-6-(5-phosphoribosylamino)uracil reductase: SJPD1_0294.
(3) 5-Amino-6-(5'-phosphoribosylamino)uracil => 5-Amino-6-(5'-phospho-D-ribitylamino)uracil. 5-Amino-6-(5'-phospho-D-ribitylamino)uracil + NADP+ <=> 5-Amino-6-(5'-phosphoribosylamino)uracil + NADPH + H+ (R03458, EC 1.1.1.193). Catalysed by diaminohydroxyphosphoribosylaminopyrimidine deaminase / 5-amino-6-(5-phosphoribosylamino)uracil reductase: SJPD1_0294.
(4) 5-Amino-6-(5'-phospho-D-ribitylamino)uracil => 5-Amino-6-(1-D-ribitylamino)uracil. Reaction R07280. No gene is listed for this step.
(5) New starting compound: D-Ribulose 5-phosphate => L-3,4-Dihydroxybutan-2-one 4-phosphate. D-Ribulose 5-phosphate <=> L-3,4-Dihydroxybutan-2-one 4-phosphate + Formate (R07281, EC 4.1.99.12). Catalysed by 3,4-dihydroxy 2-butanone 4-phosphate synthase: SJPD1_0333; 3,4-dihydroxy 2-butanone 4-phosphate synthase / GTP cyclohydrolase II: SJPD1_1199, SJPD1_1501.
(6) 5-Amino-6-(1-D-ribitylamino)uracil + L-3,4-Dihydroxybutan-2-one 4-phosphate => 6,7-Dimethyl-8-(D-ribityl)lumazine. 5-Amino-6-(1-D-ribitylamino)uracil + L-3,4-Dihydroxybutan-2-one 4-phosphate <=> 6,7-Dimethyl-8-(D-ribityl)lumazine + 2 H2O + Orthophosphate (R04457, EC 2.5.1.78). Catalysed by 6,7-dimethyl-8-ribityllumazine synthase: SJPD1_2205, SJPD1_1502.
(7) 6,7-Dimethyl-8-(D-ribityl)lumazine => Riboflavin. 2 6,7-Dimethyl-8-(D-ribityl)lumazine <=> Riboflavin + 5-Amino-6-(1-D-ribitylamino)uracil (R00066, EC 2.5.1.9). Catalysed by riboflavin synthase: SJPD1_2266.
(8) Riboflavin => FMN. ATP + Riboflavin <=> ADP + FMN (R00549, EC 2.7.1.26). Catalysed by riboflavin kinase / FMN adenylyltransferase: SJPD1_1731.
(9) FMN => FAD. ATP + FMN <=> Diphosphate + FAD (R00161, EC 2.7.7.2). Catalysed by riboflavin kinase / FMN adenylyltransferase: SJPD1_1731.

## Further reactions
  FMN => Reduced FMN. Reduced FMN + NAD+ <=> FMN + NADH + H+ (R05705, EC 1.5.1.39). Catalysed by FMN reductase [NAD(P)H]: SJPD1_2729.
  Dimethylallyl phosphate + Reduced FMN => Prenylated FMNH2. Dimethylallyl phosphate + Reduced FMN <=> Prenylated FMNH2 + Orthophosphate (R11225, EC 2.5.1.129). Catalysed by flavin prenyltransferase: SJPD1_1629.
  FMN => Reduced FMN. Reduced FMN + NADP+ <=> FMN + NADPH + H+ (R05706, EC 1.5.1.39). Catalysed by FMN reductase [NAD(P)H]: SJPD1_2729.
  Prenol => Dimethylallyl phosphate. Prenol + ATP <=> Dimethylallyl phosphate + ADP (R12897, EC 2.7.1.-). Catalysed by hydroxyethylthiazole kinase: SJPD1_1331.
